Polycyclic aromatic hydrocarbon degradation in Ehrlichia ruminantium (strain Welgevonden)
Subsystem of Path2Models BMID000000142657, a genome-scale metabolic model of Ehrlichia ruminantium (strain Welgevonden). It holds 3 reactions and 1 gene.
The model assigns no subsystems; reactions are grouped by the KEGG pathway of their KEGG reaction, so a group may be only a fragment of its pathway. Arrows are two-way because the pipeline did not curate directions.

reaction | equation | compartment | EC | gene rule | PMID
MNXR59905_i: R05657 | 1-phenanthrol + CH3-R <-> L-argininium(1+) + 1-methoxyphenanthrene | intracellular | 2.1.1.- | ERWE_CDS_03440 | -
MNXR61052_i: R09180 | CH3-R + 1-Hydroxy-6-methoxypyrene <-> 1,6-Dimethoxypyrene + L-argininium(1+) | intracellular | 2.1.1.- | ERWE_CDS_03440 | -
MNXR18659_i: R09177 | H(+) + S-adenosyl-L-homocysteine + 1-Methoxypyrene <-> S-adenosyl-L-methionine + 1-Hydroxypyrene | intracellular | 2.1.1.- | ERWE_CDS_03440 | -